Lysine metabolism in Enterococcus faecalis B2488
Subsystem of AGORA2 Enterococcus faecalis B2488, a genome-scale metabolic model of Enterococcus faecalis B2488, version 2.01. It holds 7 reactions and 6 genes.

1. 4-hydroxy-tetrahydrodipicolinate synthase
   L-Aspartate 4-semialdehyde + Pyruvate ⇌ 4-hydroxy-tetrahydrodipicolinate + Water + proton  (cytosol)
   Genes: 1157357.3.1135.peg

2. 4-hydroxy-tetrahydrodipicolinate reductase
   4-hydroxy-tetrahydrodipicolinate + proton + Nicotinamide adenine dinucleotide - reduced ⇌ Water + Nicotinamide adenine dinucleotide + 2,3,4,5-Tetrahydrodipicolinate  (cytosol)
   Genes: 1157357.3.1493.peg

3. L,L-diaminopimelate aminotransferase (irreversible)
   L-glutamate + Water + proton + 2,3,4,5-Tetrahydrodipicolinate → LL-2,6-Diaminoheptanedioate + 2-Oxoglutarate  (cytosol)
   Genes: 1157357.3.1087.peg

4. diaminopimelate epimerase, EC 5.1.1.7
   LL-2,6-Diaminoheptanedioate ⇌ meso-2,6-Diaminoheptanedioate  (cytosol)
   Genes: S9W_RS06475

5. Acetyl-L,L-diaminopimelate aminotransferase, EC 2.6.1.-
   2-Oxoglutarate + N6-Acetyl-LL-2,6-diaminoheptanedioate ⇌ N Acetyl L 2 amino 6 oxopimelate + L-glutamate  (cytosol)
   Genes: 1157357.3.1088.peg

6. N-acetyl-L,L-diaminopimelate deacetylase irreversible
   Water + N6-Acetyl-LL-2,6-diaminoheptanedioate → LL-2,6-Diaminoheptanedioate + Acetate  (cytosol)
   Genes: 1157357.3.445_17.peg

7. lysine decarboxylase, EC 4.1.1.18
   proton + L-lysine → 1,5-Diaminopentane + Carbon dioxide  (cytosol)